One subsystem of Lactobacillus crispatus EM-LC1 (Tjmoutinho/Lactobacillus), a genome-scale metabolic model of Lactobacillus crispatus: 7 reactions and 4 genes.
The model file names no subsystems; reactions are grouped by the subsystem or pathway that their identifiers have in BiGG, VMH, KEGG or MetaCyc, so a group may be only a fragment of its pathway.

- H2O + N-acetyl-LL-2,6-diaminopimelate <=> Acetate + LL-2,6-Diaminopimelate in the cytosol. N6-Acetyl-LL-2,6-diaminoheptanedioate amidohydrolase (EC 3.5.1.47), encoded by 1328863_._3_._peg_._1029.
- LL-2,6-Diaminopimelate <=> meso-2,6-Diaminopimelate in the cytosol. LL-2,6-Diaminoheptanedioate 2-epimerase (EC 5.1.1.7), encoded by 1328863_._3_._peg_._372.
- H+ + meso-2,6-Diaminopimelate => CO2 + L-Lysine in the cytosol. meso-2,6-diaminoheptanedioate carboxy-lyase (L-lysine-forming) (EC 4.1.1.20), encoded by 1328863_._3_._peg_._370.
- ATP + meso-2,6-Diaminopimelate + UDP-N-acetylmuramoyl-L-alanyl-D-glutamate => ADP + Phosphate + H+ + UDP-N-acetylmuramoyl-L-alanyl-D-gamma-glutamyl-meso-2-6-diaminopimelate in the cytosol. UDP-N-acetylmuramoyl-L-alanyl-D-glutamate:(L)-meso-2,6-diaminoheptanedioate gamma-ligase (ADP-forming) (EC 6.3.2.13), no gene assigned.
- ATP + Ala-Ala + UDP-N-acetylmuramoyl-L-alanyl-D-gamma-glutamyl-meso-2-6-diaminopimelate => ADP + Phosphate + H+ + UDP-N-acetylmuramoyl-L-alanyl-D-glutamyl-6-carboxy-L-lysyl-D-alanyl- D-alanine in the cytosol. UDP-N-acetylmuramoyl-L-alanyl-D-glutamyl-meso-2,6-diaminoheptanedioate:D-alanyl-D-alanine ligase(ADP-forming) (EC 6.3.2.10, 6.3.2.15), no gene assigned.
- L-2-Amino-6-oxopimelate => H2O + H+ + tetrahydrodipicolinate in the cytosol. rxn03012 (EC 3.5.99.-), no gene assigned.
- H2O + Acetyl-CoA + tetrahydrodipicolinate <=> CoA + L-2-Acetamido-6-oxopimelate in the cytosol. Acetyl-CoA:L-2,3,4,5-tetrahydrodipicolinate N2-acetyltransferase (EC 2.3.1.89), encoded by 1328863_._3_._peg_._1028.

Genes: 1328863_._3_._peg_._1028, 1328863_._3_._peg_._372, 1328863_._3_._peg_._1029, 1328863_._3_._peg_._370

Subsystem: Lysine biosynthesis